# Cysteine and methionine metabolism - Secondary endosymbiont of Trabutina mannipara
KEGG pathway senm00270
Organism: Secondary endosymbiont of Trabutina mannipara (Prokaryotes > Bacteria > Enterobacteria > unclassified mealybug symbionts)
Projected from a reference pathway through KEGG orthologs, so not all of it need apply to this organism.
Only part of this genome's gene assignments is listed here.
Class: Metabolism > Amino acid metabolism

Cysteine and methionine are sulfur-containing amino acids. Cysteine is synthesized from serine through different pathways in different organism groups. In bacteria and plants, cysteine is converted from serine (via acetylserine) by transfer of hydrogen sulfide. In animals, methionine-derived homocysteine is used as sulfur source and its condensation product with serine (cystathionine) is converted to cysteine. Cysteine is metabolized to pyruvate in multiple routes. Methionine is an essential amino acid, which animals cannot synthesize. In bacteria and plants, methionine is synthesized from aspartate. S-Adenosylmethionine (SAM), synthesized from methionine and ATP, is a methyl group donor in many important transfer reactions including DNA methylation for regulation of gene expression. SAM may also be used to regenerate methionine in the methionine salvage pathway.

Reactions
  4-Phospho-L-aspartate => L-Aspartate 4-semialdehyde. L-Aspartate 4-semialdehyde + Orthophosphate + NADP+ <=> 4-Phospho-L-aspartate + NADPH + H+ (R02291, EC 1.2.1.11). Catalysed by aspartate-semialdehyde dehydrogenase: asd (TRABTM_A_01620).
